Fatty acid biosynthesis in an organism or community that the file does not name
Subsystem of . (ModelSEED/MicrobiomeNotebooks), a genome-scale metabolic model of an organism or community that the file does not name. It holds 37 reactions and 14 genes.
The model file names no subsystems; reactions are grouped by the subsystem or pathway that their identifiers have in BiGG, VMH, KEGG or MetaCyc, so a group may be only a fragment of its pathway.

- (R)-3-Hydroxyoctanoyl-[acyl-carrier protein] <=> H2O + (2E)-Octenoyl-[acp] in the cytosol. (3R)-3-Hydroxybutanoyl-[acyl-carrier-protein] hydro-lyase (EC 2.3.1.85, 2.3.1.86, 4.2.1.58), encoded by DDCNLE_13475.
- NADH + H+ + (2E)-Octenoyl-[acp] => NAD + Octanoyl-ACP in the cytosol. Octanoyl-[acyl-carrier protein]:malonyl-CoA C-acyltransferase(decarboxylating, oxoacyl- and enoyl-reducing) (EC 1.3.1.9, 2.3.1.86), encoded by DDCNLE_08045.
- H2O + Octanoyl-ACP => H+ + octanoate + ACP in the cytosol. fatty-acyl-ACP hydrolase (EC 3.1.2.-, 3.1.2.14), encoded by DDCNLE_14220.
- CoA + H+ + hexadecanoyl-acp <=> Palmitoyl-CoA + ACP in the cytosol. [Acyl-carrier-protein] acetyltransferase, encoded by DDCNLE_01350 or DDCNLE_13500.
- H+ + Malonyl-CoA + ACP <=> CoA + Malonyl-acyl-carrierprotein- in the cytosol. Malonyl-CoA:[acyl-carrier-protein] S-malonyltransferase (EC 2.3.1.39, 2.3.1.85, 2.3.1.86), encoded by (DDCNLE_01350 or DDCNLE_13500) and (DDCNLE_01615 or DDCNLE_13455).
- Butyryl-ACP + Malonyl-acyl-carrierprotein- => CO2 + 3-Oxohexanoyl-[acp] + ACP in the cytosol. butyryl-[acyl-carrier protein]:malonyl-[acyl-carrier-protein] C-acyltransferase (decarboxylating) (EC 2.3.1.179, 2.3.1.180, 2.3.1.41), encoded by DDCNLE_13495 or DDCNLE_13485.
- NADP + D-3-Hydroxyhexanoyl-[acp] <=> NADPH + 3-Oxohexanoyl-[acp] in the cytosol. (3R)-3-Hydroxyhexanoyl-[acyl-carrier-protein]:NADP+ oxidoreductase (EC 1.1.1.100, 2.3.1.85, 2.3.1.86), encoded by DDCNLE_13490 or DDCNLE_13490 or DDCNLE_02160 or DDCNLE_02795.
- Acetyl-CoA + ACP <=> CoA + Acetyl-ACP in the cytosol. acetyl-CoA:[acyl-carrier-protein] S-acetyltransferase (EC 2.3.1.179, 2.3.1.180, 2.3.1.38), encoded by DDCNLE_01615 or DDCNLE_13455.
- Malonyl-acyl-carrierprotein- + Acetyl-ACP => CO2 + Acetoacetyl-ACP + ACP in the cytosol. Acyl-[acyl-carrier-protein]:malonyl-[acyl-carrier-protein] C-acyltransferase (decarboxylating) (EC 2.3.1.179, 2.3.1.180, 2.3.1.41), encoded by DDCNLE_13495 or DDCNLE_13485.
- NADP + (R)-3-Hydroxybutanoyl-[acyl-carrier protein] <=> NADPH + Acetoacetyl-ACP in the cytosol. (3R)-3-Hydroxybutanoyl-[acyl-carrier protein]:NADP+ oxidoreductase (EC 1.1.1.100, 2.3.1.85, 2.3.1.86), encoded by DDCNLE_13490 or DDCNLE_13490 or DDCNLE_02160 or DDCNLE_02795.
- H+ + Hexanoyl-ACP + Malonyl-acyl-carrierprotein- => CO2 + 3-oxooctanoyl-acp + ACP in the cytosol. hexanoyl-[acyl-carrier protein]:malonyl-[acyl-carrier-protein] C-acyltransferase (decarboxylating) (EC 2.3.1.179, 2.3.1.180, 2.3.1.41), encoded by DDCNLE_13495 or DDCNLE_13485.
- NADP + (R)-3-Hydroxyoctanoyl-[acyl-carrier protein] <=> NADPH + H+ + 3-oxooctanoyl-acp in the cytosol. (3R)-3-Hydroxyoctanoyl-[acyl-carrier-protein]:NADP+ oxidoreductase (EC 1.1.1.100, 2.3.1.85, 2.3.1.86), encoded by DDCNLE_13490 or DDCNLE_13490 or DDCNLE_02160 or DDCNLE_02795.
- Acetyl-CoA + Malonyl-acyl-carrierprotein- => CoA + CO2 + Acetoacetyl-ACP in the cytosol. FabH (EC 2.3.1.180), encoded by DDCNLE_13495.
- Decanoyl-ACP + Malonyl-acyl-carrierprotein- => CO2 + 3-oxododecanoyl-acp + ACP in the cytosol. Decanoyl-[acyl-carrier protein]:malonyl-[acyl-carrier-protein] C-acyltransferase (decarboxylating) (EC 2.3.1.179, 2.3.1.180, 2.3.1.41), encoded by DDCNLE_13495 or DDCNLE_13485.
- NADP + D-3-Hydroxydodecanoyl-[acp] <=> NADPH + 3-oxododecanoyl-acp in the cytosol. (3R)-3-Hydroxydodecanoyl-[acyl-carrier-protein]:NADP+ oxidoreductase (EC 1.1.1.100, 2.3.1.85, 2.3.1.86), encoded by DDCNLE_13490 or DDCNLE_13490 or DDCNLE_02160 or DDCNLE_02795.
- Dodecanoyl-ACP + Malonyl-acyl-carrierprotein- => CO2 + 3-oxotetradecanoyl-acp + ACP in the cytosol. dodecanoyl-[acyl-carrier-protein]:malonyl-[acyl-carrier-protein] C-acyltransferase (decarboxylating) (EC 2.3.1.179, 2.3.1.180, 2.3.1.41), encoded by DDCNLE_13495 or DDCNLE_13485.
- NADP + HMA <=> NADPH + 3-oxotetradecanoyl-acp in the cytosol. (3R)-3-Hydroxytetradecanoyl-[acyl-carrier-protein]:NADP+ oxidoreductase (EC 1.1.1.100, 2.3.1.85, 2.3.1.86), encoded by DDCNLE_13490 or DDCNLE_13490 or DDCNLE_02160 or DDCNLE_02795.
- Myristoyl-ACP + Malonyl-acyl-carrierprotein- => CO2 + 3-oxohexadecanoyl-acp + ACP in the cytosol. Tetradecanoyl-[acyl-carrier protein]:malonyl-[acyl-carrier-protein] C-acyltransferase (decarboxylating) (EC 2.3.1.179, 2.3.1.180, 2.3.1.41), encoded by DDCNLE_13495 or DDCNLE_13485.
- NADP + R-3-hydroxypalmitoyl-acyl-carrierprotein- <=> NADPH + 3-oxohexadecanoyl-acp in the cytosol. (3R)-3-Hydroxypalmitoyl-[acyl-carrier-protein]:NADP+ oxidoreductase (EC 1.1.1.100, 2.3.1.85, 2.3.1.86), encoded by DDCNLE_13490 or DDCNLE_13490 or DDCNLE_02160 or DDCNLE_02795.
- Octanoyl-ACP + Malonyl-acyl-carrierprotein- => CO2 + 3-oxodecanoyl-acp + ACP in the cytosol. Octanoyl-[acyl-carrier protein]:malonyl-[acyl-carrier-protein] C-acyltransferase (decarboxylating) (EC 2.3.1.179, 2.3.1.180, 2.3.1.41), encoded by DDCNLE_13495 or DDCNLE_13485.
- NADP + (R)-3-Hydroxydecanoyl-[acyl-carrier protein] <=> NADPH + H+ + 3-oxodecanoyl-acp in the cytosol. (3R)-3-Hydroxydecanoyl-[acyl-carrier-protein]:NADP+ oxidoreductase (EC 1.1.1.100, 2.3.1.85, 2.3.1.86), encoded by DDCNLE_13490 or DDCNLE_13490 or DDCNLE_02160 or DDCNLE_02795.
- (R)-3-Hydroxybutanoyl-[acyl-carrier protein] <=> H2O + But-2-enoyl-[acyl-carrier protein] in the cytosol. (3R)-3-Hydroxybutanoyl-[acyl-carrier-protein] hydro-lyase (EC 4.2.1.58), encoded by DDCNLE_13475.
- NADH + 2 H+ + But-2-enoyl-[acyl-carrier protein] => NAD + Butyryl-ACP in the cytosol. Butyryl-[acyl-carrier protein]:malonyl-CoA C-acyltransferase(decarboxylating, oxoacyl- and enoyl-reducing) (EC 1.3.1.9, 2.3.1.86), encoded by DDCNLE_08045.
- HMA <=> H2O + (2E)-Tetradecenoyl-[acp] in the cytosol. (3R)-3-Hydroxypalmitoyl-[acyl-carrier-protein] hydro-lyase (EC 2.3.1.85, 2.3.1.86, 4.2.1.59), encoded by DDCNLE_13475.
- NADH + 2 H+ + (2E)-Tetradecenoyl-[acp] => NAD + Myristoyl-ACP in the cytosol. Tetradecanoyl-[acyl-carrier protein]:malonyl-CoA C-acyltransferase(decarboxylating, oxoacyl- and enoyl-reducing) (EC 1.3.1.9, 2.3.1.86), encoded by DDCNLE_08045.
- D-3-Hydroxyhexanoyl-[acp] <=> H2O + (2E)-Hexenoyl-[acp] in the cytosol. (3R)-3-Hydroxybutanoyl-[acyl-carrier-protein] hydro-lyase (EC 2.3.1.85, 2.3.1.86, 4.2.1.58), encoded by DDCNLE_13475.
- NADH + H+ + (2E)-Hexenoyl-[acp] => NAD + Hexanoyl-ACP in the cytosol. Hexanoyl-[acyl-carrier protein]:malonyl-CoA C-acyltransferase(decarboxylating, oxoacyl- and enoyl-reducing) (EC 1.3.1.9, 2.3.1.86), encoded by DDCNLE_08045.
- D-3-Hydroxydodecanoyl-[acp] <=> H2O + (2E)-Dodecenoyl-[acp] in the cytosol. (3R)-3-Hydroxybutanoyl-[acyl-carrier-protein] hydro-lyase (EC 2.3.1.85, 2.3.1.86, 4.2.1.58), encoded by DDCNLE_13475.
- NADH + 2 H+ + (2E)-Dodecenoyl-[acp] => NAD + Dodecanoyl-ACP in the cytosol. Dodecanoyl-[acyl-carrier protein]:malonyl-CoA C-acyltransferase(decarboxylating, oxoacyl- and enoyl-reducing) (EC 1.3.1.9, 2.3.1.86), encoded by DDCNLE_08045.
- H2O + Dodecanoyl-ACP => H+ + ddca + ACP in the cytosol. Dodecanoyl-[acyl-carrier-protein] hydrolase (EC 3.1.2.14, 3.1.2.21), encoded by DDCNLE_14220.
- ATP + Acetyl-CoA + H2CO3 => ADP + Phosphate + H+ + Malonyl-CoA in the cytosol. Acetyl-CoA:carbon-dioxide ligase (ADP-forming) (EC 6.4.1.2), encoded by DDCNLE_13460 or DDCNLE_13465.
- R-3-hydroxypalmitoyl-acyl-carrierprotein- <=> H2O + (2E)-Hexadecenoyl-[acp] in the cytosol. (3R)-3-Hydroxypalmitoyl-[acyl-carrier-protein] hydro-lyase (EC 2.3.1.85, 2.3.1.86, 4.2.1.61), encoded by DDCNLE_13475.
- NADH + H+ + (2E)-Hexadecenoyl-[acp] => NAD + hexadecanoyl-acp in the cytosol. Hexadecanoyl-[acyl-carrier protein]:malonyl-CoA C-acyltransferase(decarboxylating, oxoacyl- and enoyl-reducing) (EC 1.3.1.9, 2.3.1.86), encoded by DDCNLE_08045.
- H2O + hexadecanoyl-acp => Palmitate + ACP in the cytosol. Oleoyl-[acyl-carrier-protein] hydrolase (EC 2.3.1.85, 3.1.2.14), encoded by DDCNLE_14220.
- (R)-3-Hydroxydecanoyl-[acyl-carrier protein] <=> H2O + H+ + (2E)-Decenoyl-[acp] in the cytosol. (3R)-3-Hydroxybutanoyl-[acyl-carrier-protein] hydro-lyase (EC 2.3.1.85, 2.3.1.86, 4.2.1.58), encoded by DDCNLE_13475.
- NADH + 2 H+ + (2E)-Decenoyl-[acp] => NAD + Decanoyl-ACP in the cytosol. Decanoyl-[acyl-carrier protein]:malonyl-CoA C-acyltransferase(decarboxylating, oxoacyl- and enoyl-reducing) (EC 1.3.1.9, 2.3.1.86), encoded by DDCNLE_08045.
- H2O + Decanoyl-ACP => H+ + Decanoate + ACP in the cytosol. fatty-acyl-ACP hydrolase (EC 3.1.2.-, 3.1.2.14), encoded by DDCNLE_14220.

Genes: DDCNLE_13475, DDCNLE_13495, DDCNLE_13485, DDCNLE_08045, DDCNLE_01350, DDCNLE_13500, DDCNLE_13490, DDCNLE_02160, DDCNLE_02795, DDCNLE_14220, DDCNLE_01615, DDCNLE_13455, DDCNLE_13460, DDCNLE_13465